Lipopolysaccharide Biosynthesis / Recycling in an organism or community that the file does not name
Subsystem of E. coli iJR904 (bioasp/meneco-pp), a genome-scale metabolic model of an organism or community that the file does not name. It holds 11 reactions.
The model file names no subsystems; reactions are grouped by the subsystem or pathway that their identifiers have in BiGG, VMH, KEGG or MetaCyc, so a group may be only a fragment of its pathway.

1. D-glycero-D-manno-hepose 1-phosphate adenyltransferase (GMHEPAT), EC 2.7.7.70
   ATP C10H12N5O13P3 + D-Glycero-D-manno-heptose 1-phosphate + H+ -> Diphosphate + adphep-DD  (cytosol)

2. ADP-D-glycero-D-manno-heptose epimerase (AGMHE), EC 5.1.3.20
   adphep-DD -> adphep-LD  (cytosol)

3. 3-deoxy -D-manno-octulosonic -acid 8-phosphate synthase (KDOPS), EC 2.5.1.55
   D-Arabinose 5-phosphate + H2O + Phosphoenolpyruvate -> 3-Deoxy-D-manno-octulosonate 8-phosphate + Phosphate  (cytosol)

4. 3-deoxy-manno-octulosonate-8-phosphatase (KDOPP), EC 3.1.3.45
   H2O + 3-Deoxy-D-manno-octulosonate 8-phosphate -> Phosphate + 3-Deoxy-D-manno-2-octulosonate  (cytosol)

5. 3-deoxy-manno-octulosonate cytidylyltransferase (KDOCT2), EC 2.7.7.38
   CTP C9H12N3O14P3 + 3-Deoxy-D-manno-2-octulosonate -> CMP-3-deoxy-D-manno-octulosonate + Diphosphate  (cytosol)

6. 3-deoxy-D-manno-octulosonic acid transferase (MOAT), EC 2.4.99.12
   CMP-3-deoxy-D-manno-octulosonate + 2,3,2'3'-Tetrakis(beta-hydroxymyristoyl)-D-glucosaminyl-1,6-beta-D-glucosamine 1,4'-bisphosphate -> H+ + KDO-lipid IV(A) + CMP C9H12N3O8P  (cytosol)

7. 3-deoxy-D-manno-octulosonic acid transferase (MOAT2), EC 2.4.99.13
   CMP-3-deoxy-D-manno-octulosonate + KDO-lipid IV(A) -> H+ + KDO(2)-lipid IV(A) + CMP C9H12N3O8P  (cytosol)

8. Endotoxin Synthesis (palmitoleoyl ACP) (EDTXS3)
   Cis-hexadec-9-enoyl-[acyl-carrier protein] (n-C16:1) + KDO(2)-lipid IV(A) -> ACP + KDO(2)-lipid IV(A) with palmitoleoyl  (cytosol)

9. Endotoxin Synthesis (myristoyl transferase) (EDTXS4)
   KDO(2)-lipid IV(A) with palmitoleoyl + Myristoyl-ACP (n-C14:0ACP) -> Cold adapted KDO(2)-lipid (A) + ACP  (cytosol)

10. Sedoheptulose 7-phosphate isomerase (S7PI), EC 5.3.1.28
   Sedoheptulose 7-phosphate -> D-Glycero-D-manno-heptose 7-phosphate  (cytosol)

11. D-glycero-D-manno-heptose 7-phosphate kinase (GMHEPK)
   ATP C10H12N5O13P3 + D-Glycero-D-manno-heptose 7-phosphate -> ADP C10H12N5O10P2 + H+ + D-Glycero-D-manno-heptose 1,7-bisphosphate  (cytosol)